One subsystem of . (ModelSEED/MicrobiomeNotebooks), a genome-scale metabolic model of Clostridiales bacterium: 3 reactions and 12 genes.
The model file names no subsystems; reactions are grouped by the subsystem or pathway that their identifiers have in BiGG, VMH, KEGG or MetaCyc, so a group may be only a fragment of its pathway.

1. Sedoheptulose 1,7-bisphosphate D-glyceraldehyde-3-phosphate-lyase, EC 4.1.2.-, 4.1.2.13
   Sedoheptulose 1,7-bisphosphate ⇌ Glycerone-phosphate + D-Erythrose4-phosphate  (cytosol)
   Genes: JCPJNN_05635 or JCPJNN_10340 or JCPJNN_12020 or JCPJNN_28295 or JCPJNN_03690

2. D-fructose-6-phosphate D-erythrose-4-phosphate-lyase (adding phosphate; acetyl-phosphate-forming), EC 4.1.2.22
   Phosphate + D-fructose-6-phosphate ⇌ H2O + Acetylphosphate + D-Erythrose4-phosphate  (cytosol)
   Genes: JCPJNN_10435

3. D-Fructose 6-phosphate:D-glyceraldehyde-3-phosphate glycolaldehyde transferase, EC 2.2.1.1
   D-fructose-6-phosphate + Glyceraldehyde3-phosphate ⇌ D-Xylulose5-phosphate + D-Erythrose4-phosphate  (cytosol)
   Genes: JCPJNN_09790 or JCPJNN_15965 or JCPJNN_15970 or JCPJNN_22045 or JCPJNN_09785 or JCPJNN_15970 or JCPJNN_22050 or JCPJNN_09790 or JCPJNN_15965 or JCPJNN_22045

Genes: JCPJNN_05635, JCPJNN_10340, JCPJNN_12020, JCPJNN_28295, JCPJNN_03690, JCPJNN_10435, JCPJNN_09790, JCPJNN_15965, JCPJNN_15970, JCPJNN_22045, JCPJNN_09785, JCPJNN_22050

Subsystem: Carbon fixation in photosynthetic organisms